One subsystem of The Consensus Genome-Scale Metabolic Model of Yeast (hongzhonglu/digital_cell_course), a genome-scale metabolic model of Saccharomyces cerevisiae S288C: 24 reactions and 38 genes.

1. mitochondrial alcohol dehydrogenase, EC 1.1.1.1
   acetaldehyde + H+ + NADH => ethanol + NAD  (mitochondrion)
   Genes: ADH4 [YGL256W] or ADH3 [YMR083W]
   Evidence: PMID 12499363
   KEGG R00754; MetaNetX MNXR95725

2. D-fructose 1-phosphate D-glyceraldehyde-3-phosphate-lyase, EC 4.1.2.13
   D-fructose 1-phosphate <=> D-glyceraldehyde + dihydroxyacetone phosphate  (cytoplasm)
   Genes: FBA1 [YKL060C]
   KEGG R02568; MetaNetX MNXR99460

3. fructose-bisphosphate aldolase, EC 4.1.2.13
   D-fructose 1,6-bisphosphate <=> dihydroxyacetone phosphate + glyceraldehyde 3-phosphate  (cytoplasm)
   Genes: FBA1 [YKL060C]
   Evidence: PMID 8435847
   MetaNetX MNXR124532

4. sedoheptulose 1,7-bisphosphate D-glyceraldehyde-3-phosphate-lyase, EC 4.1.2.13
   sedoheptulose 1,7-bisphosphate <=> D-erythrose 4-phosphate + dihydroxyacetone phosphate  (cytoplasm)
   Genes: FBA1 [YKL060C]
   KEGG R01829; MetaNetX MNXR99461

5. triose-phosphate isomerase, EC 5.3.1.1
   dihydroxyacetone phosphate <=> glyceraldehyde 3-phosphate  (cytoplasm)
   Genes: TPI1 [YDR050C]
   Evidence: PMID 6759603
   KEGG R01015; MetaNetX MNXR104918

6. glyceraldehyde-3-phosphate dehydrogenase, EC 1.2.1.12
   glyceraldehyde 3-phosphate + NAD + phosphate <=> 1,3-bisphospho-D-glycerate + H+ + NADH  (cytoplasm)
   Genes: TDH3 [YGR192C] or TDH1 [YJL052W] or TDH2 [YJR009C]
   Evidence: PMID 3905788
   KEGG R01061; MetaNetX MNXR100040

7. diphosphoglyceromutase, EC 5.4.2.11
   1,3-bisphospho-D-glycerate <=> 2,3-bisphospho-D-glyceric acid + H+  (cytoplasm)
   Genes: GPM1 [YKL152C]
   Evidence: PMID 6313356
   KEGG R01662; MetaNetX MNXR107112

8. phosphoglycerate kinase, EC 2.7.2.3
   1,3-bisphospho-D-glycerate + ADP <=> 3-phosphonato-D-glycerate(3-) + ATP  (cytoplasm)
   Genes: PGK1 [YCR012W]
   Evidence: PMID 6347186
   KEGG R01512; MetaNetX MNXR102538

9. phosphoglycerate mutase, EC 5.4.2.11
   3-phosphonato-D-glycerate(3-) <=> 2-phospho-D-glyceric acid  (cytoplasm)
   Genes: YOR283W or GPM1 [YKL152C]
   Evidence: PMID 3033435
   KEGG R01518; MetaNetX MNXR102547

10. enolase, EC 4.2.1.11
   2-phospho-D-glyceric acid <=> H2O + phosphoenolpyruvate  (cytoplasm)
   Genes: ERR2 [YPL281C] or ENO1 [YGR254W] or ENO2 [YHR174W] or ERR3 [YMR323W] or ERR1 [YOR393W]
   Evidence: PMID 7520111
   KEGG R00658; MetaNetX MNXR97932

11. pyruvate kinase, EC 2.7.1.40
   ADP + H+ + phosphoenolpyruvate => ATP + pyruvate  (cytoplasm)
   Genes: CDC19 [YAL038W] or PYK2 [YOR347C]
   Evidence: PMID 6185493
   KEGG R00200; MetaNetX MNXR103371

12. pyruvate decarboxylase, EC 4.1.1.-, 4.1.1.1, 4.1.1.43, 4.1.1.74
   H+ + pyruvate => acetaldehyde + carbon dioxide  (cytoplasm)
   Genes: PDC6 [YGR087C] or PDC1 [YLR044C] or PDC5 [YLR134W]
   KEGG R00224; MetaNetX MNXR103379

13. aldehyde dehydrogenase (acetaldehyde, NADP), EC 1.2.1.4
   acetaldehyde + H2O + NADP(+) => acetate + 2 H+ + NADPH  (cytoplasm)
   Genes: ALD6 [YPL061W]
   Evidence: PMID 15256563
   KEGG R00711; MetaNetX MNXR95750

14. pyruvate decarboxylase (acetoin-forming), EC 4.1.1.-, 4.1.1.1, 4.1.1.43, 4.1.1.74
   acetaldehyde + H+ + pyruvate => (R)-acetoin + carbon dioxide  (cytoplasm)
   Genes: PDC6 [YGR087C] or PDC1 [YLR044C] or PDC5 [YLR134W]
   Evidence: PMID 12902239
   MetaNetX MNXR103380

15. alcohol dehydrogenase, (acetaldehyde to ethanol), EC 1.1.1.1
   acetaldehyde + H+ + NADH => ethanol + NAD  (cytoplasm)
   Genes: ADH5 [YBR145W] or ADH1 [YOL086C]
   Evidence: PMID 12499363
   KEGG R00754; MetaNetX MNXR95725

16. hexokinase (D-fructose:ATP), EC 2.7.1.1
   ATP + D-fructose => ADP + D-fructose 6-phosphate + H+  (cytoplasm)
   Genes: NGK1 [YLR446W] or HXK1 [YFR053C] or HXK2 [YGL253W]
   KEGG R00760; MetaNetX MNXR106668

17. glucose-6-phosphate isomerase, EC 5.3.1.9
   D-glucose 6-phosphate <=> D-fructose 6-phosphate  (cytoplasm)
   Genes: PGI1 [YBR196C]
   Evidence: PMID 8435847
   KEGG R00771; MetaNetX MNXR106678
   Note: alternative MetaNetX ID MNXR130328 (PR #220)

18. phosphofructokinase, EC 2.7.1.11
   ATP + D-fructose 6-phosphate => ADP + D-fructose 1,6-bisphosphate + H+  (cytoplasm)
   Genes: PFK1 [YGR240C] and PFK2 [YMR205C]
   Evidence: PMID 3007939
   KEGG R00756; MetaNetX MNXR106666

19. hexokinase (D-glucose:ATP), EC 2.7.1.1, 2.7.1.2
   ATP + D-glucose => ADP + D-glucose 6-phosphate + H+  (cytoplasm)
   Genes: NGK1 [YLR446W] or GLK1 [YCL040W] or HXK1 [YFR053C] or HXK2 [YGL253W] or EMI2 [YDR516C]
   Evidence: PMID 6394965
   KEGG R00299; MetaNetX MNXR100612

20. hexokinase (D-mannose:ATP), EC 2.7.1.1
   ATP + D-mannose => ADP + D-mannose 6-phosphate + H+  (cytoplasm)
   Genes: NGK1 [YLR446W] or HXK1 [YFR053C] or HXK2 [YGL253W]
   KEGG R01326; MetaNetX MNXR95795

21. pyruvate dehydrogenase, EC 1.2.4.1, 1.8.1.4, 2.3.1.12
   coenzyme A + NAD + pyruvate => acetyl-CoA + carbon dioxide + NADH  (mitochondrion)
   Genes: PDB1 [YBR221C] and PDA1 [YER178W] and LPD1 [YFL018C] and PDX1 [YGR193C] and LAT1 [YNL071W]
   Evidence: PMID 8433986
   KEGG R00209; MetaNetX MNXR102425

22. alpha-D-Glucose 6-phosphate ketol-isomerase, EC 5.1.3.15
   alpha-D-Glucose 6-phosphate <=> beta-D-Glucose 6-phosphate  (cytoplasm)
   Genes: YMR099C
   KEGG R02739; MetaNetX MNXR99911
   Note: added after new annotation (PR #142)

23. phosphofructokinase (s7p), EC 2.7.1.11
   ATP + sedoheptulose 7-phosphate => ADP + H+ + sedoheptulose 1,7-bisphosphate  (cytoplasm)
   Genes: PFK1 [YGR240C] and PFK2 [YMR205C]
   KEGG R01843; MetaNetX MNXR102510

24. sedoheptulose bisphosphatase, EC 3.1.3.37
   H2O + sedoheptulose 1,7-bisphosphate => phosphate + sedoheptulose 7-phosphate  (cytoplasm)
   Genes: SHB17 [YKR043C]
   Evidence: PMID 21663798, 22672422
   KEGG R01845; MetaNetX MNXR104279
   Note: model.S(610,855) curated (PR #222)

Subsystem: Glycolysis / gluconeogenesis